Alcanivorax-pacificus (paromita98/RECONSTRUCTION-OF-GENOME-SCALE-METABOLIC-MODEL): poly(ribitol phosphate) wall teichoic acid biosynthesis I (B. subtilis)
Organism: Isoalcanivorax pacificus
4 reactions and 3 genes.

reaction | equation | compartment | EC | gene rule | PMID
rxn00062_c0: ATP phosphohydrolase (protein-secreting) | H2O + ATP => Phosphate + H+ + ADP | cytosol | 7.1.2.2, 3.6.3.14 | NZ_CP004387_1_4090382_4088841 or NZ_CP004387_1_3966309_3965548 | -
rxn00292_c0: UDP-N-acetyl-D-glucosamine 2-epimerase | H2O + UDP-N-acetylglucosamine => UDP + N-Acetyl-D-mannosamine | cytosol | 5.1.3.14 | NZ_CP004387_1_2355329_2354223 | -
rxn00297_c0: UDP-N-acetyl-D-glucosamine 2-epimerase | UDP-N-acetylglucosamine <=> UDP-N-acetyl-D-mannosamine | cytosol | 5.1.3.14 | NZ_CP004387_1_2355329_2354223 | -
rxn01953_c0: N-acetyl-D-mannosamine N-acetylmannosaminohydrolase | H2O + UDP-N-acetyl-D-mannosamine => UDP + N-Acetyl-D-mannosamine | cytosol | 5.1.3.14 | NZ_CP004387_1_2355329_2354223 | -

Genes: NZ_CP004387_1_4090382_4088841, NZ_CP004387_1_3966309_3965548, NZ_CP004387_1_2355329_2354223